Path2Models BMID000000141044: Valine, leucine and isoleucine biosynthesis
Organism: Acetobacter pasteurianus (strain NBRC 3283 / LMG 1513 / CCTM 1153)
24 reactions and 24 genes.
The model assigns no subsystems; reactions are grouped by the KEGG pathway of their KEGG reaction, so a group may be only a fragment of its pathway. Arrows are two-way because the pipeline did not curate directions.

- H2O + citraconate(2-) <-> D-erythro-3-methylmalate(2-) in the intracellular. R03898 (EC 4.2.1.35), encoded by APA01_17120 or APA01_17130.
- NADH(2-) + CO(2) + 2-oxobutanoate <-> D-erythro-3-methylmalate(2-) + NAD(+) in the intracellular. (2R,3S)-3-methylmalate:NAD+ oxidoreductase (EC 1.1.1.85, 1.1.1.n5), encoded by APA01_17110.
- H(+) + NADH(2-) + (2S)-2-isopropyl-3-oxosuccinate(2-) <-> NAD(+) + (2R,3S)-3-isopropylmalate(2-) in the intracellular. 3-Isopropylmalate:NAD+ oxidoreductase (EC 1.1.1.85), encoded by APA01_17110.
- (2R,3S)-3-isopropylmalate(2-) <-> 2-isopropylmaleate(2-) + H2O in the intracellular. 3-Isopropylmalate hydro-lyase (EC 4.2.1.33), encoded by APA01_17120 or APA01_17130 or MetaCyc_GI0T_1714_MONOMER or MetaCyc_GI0T_1715_MONOMER.
- (2S)-2-isopropylmalate(2-) <-> 2-isopropylmaleate(2-) + H2O in the intracellular. 2-Isopropylmalate hydro-lyase (EC 4.2.1.33), encoded by APA01_17120 or APA01_17130.
- H(+) + NADH(2-) + NH4(+) + 4-methyl-2-oxopentanoate <-> L-leucine zwitterion + H2O + NAD(+) in the intracellular. L-leucine:NAD+ oxidoreductase (deaminating) (EC 1.4.1.9), encoded by APA01_19460 or APA01_21420.
- 4-methyl-2-oxopentanoate + L-glutamate <-> L-leucine zwitterion + 2-oxoglutarate in the intracellular. L-Leucine:2-oxoglutarate aminotransferase (EC 2.6.1.42, 2.6.1.6, 2.6.1.67), encoded by APA01_19460 or APA01_21420 or MetaCyc_GI0T_2144_MONOMER.
- 3-methyl-2-oxobutanoate + L-glutamate <-> L-valine zwitterion + 2-oxoglutarate in the intracellular. L-Valine:2-oxoglutarate aminotransferase (EC 2.6.1.42, 2.6.1.6), encoded by APA01_19460 or APA01_21420 or MetaCyc_GI0T_2144_MONOMER.
- 2-oxoglutarate + L-isoleucine zwitterion <-> (S)-3-methyl-2-oxovalerate + L-glutamate in the intracellular. L-Isoleucine:2-oxoglutarate aminotransferase (EC 2.6.1.42, 2.6.1.67), encoded by APA01_19460 or APA01_21420 or MetaCyc_GI0T_2144_MONOMER.
- H2O + (S)-3-methyl-2-oxovalerate <-> (2R,3R)-2,3-dihydroxy-3-methylpentanoate in the intracellular. (R)-2,3-Dihydroxy-3-methylpentanoate hydro-lyase (EC 4.2.1.9), encoded by APA01_13840 or APA01_24800 or MetaCyc_GI0T_1386_MONOMER or MetaCyc_GI0T_2486_MONOMER.
- H(+) + (R)-3-hydroxy-3-methyl-2-oxopentanoate + NADPH <-> (2R,3R)-2,3-dihydroxy-3-methylpentanoate + NADP(+) in the intracellular. (R)-2,3-Dihydroxy-3-methylpentanoate:NADP+ oxidoreductase (isomerizing) (EC 1.1.1.86), encoded by APA01_19250.
- H(+) + 3-hydroxy-3-methyl-2-oxobutanoate + NADPH <-> NADP(+) + 2,3-dihydroxy-3-methylbutanoate in the intracellular. (R)-2,3-Dihydroxy-3-methylbutanoate:NADP+ oxidoreductase (isomerizing) (EC 1.1.1.86), encoded by APA01_19250.
- 2,3-dihydroxy-3-methylbutanoate <-> H2O + 3-methyl-2-oxobutanoate in the intracellular. 2,3-Dihydroxy-3-methylbutanoate hydro-lyase (EC 4.2.1.9), encoded by APA01_13840 or APA01_24800 or MetaCyc_GI0T_1386_MONOMER or MetaCyc_GI0T_2486_MONOMER.
- H2O + acetyl-CoA(4-) + 3-methyl-2-oxobutanoate <-> H(+) + CoA + (2S)-2-isopropylmalate(2-) in the intracellular. acetyl-CoA:3-methyl-2-oxobutanoate C-acetyltransferase (thioester-hydrolysing, carboxymethyl-forming) (EC 2.3.3.13, 4.1.3.12), encoded by APA01_00770 or MetaCyc_GI0T_77_MONOMER.
- 3-methyl-2-oxobutanoate + L-alanine zwitterion <-> L-valine zwitterion + pyruvate in the intracellular. L-Valine:pyruvate aminotransferase (EC 2.6.1.66), encoded by APA01_19460 or APA01_21420.
- H(+) + 2-oxobutanoate + pyruvate <-> (S)-2-hydroxy-2-ethyl-3-oxobutanoate + CO(2) in the intracellular. pyruvate:2-oxobutanoate acetaldehydetransferase (decarboxylating) (EC 2.2.1.6, 4.1.3.18), encoded by APA01_03810 or APA01_19260 or APA01_19270 or MetaCyc_GI0T_381_MONOMER or MetaCyc_GI0T_383_MONOMER or MetaCyc_GI0T_1928_MONOMER or MetaCyc_GI0T_1929_MONOMER.
- (S)-2-hydroxy-2-ethyl-3-oxobutanoate <-> (R)-3-hydroxy-3-methyl-2-oxopentanoate in the intracellular. (S)-2-Aceto-2-hydroxybutanoate:NADP+ oxidoreductase (isomerizing) (EC 1.1.1.86, 5.4.99.3), encoded by APA01_19250.
- H(+) + 2 pyruvate <-> CO(2) + 2-acetyllactate in the intracellular. pyruvate:pyruvate acetaldehydetransferase (decarboxylating) (EC 2.2.1.6, 4.1.3.18), encoded by APA01_03810 or APA01_19260 or APA01_19270 or MetaCyc_GI0T_381_MONOMER or MetaCyc_GI0T_383_MONOMER or MetaCyc_GI0T_1928_MONOMER or MetaCyc_GI0T_1929_MONOMER.
- 3-hydroxy-3-methyl-2-oxobutanoate <-> 2-acetyllactate in the intracellular. 2-Acetolactate methylmutase (EC 1.1.1.86, 5.4.99.3), encoded by APA01_19250.
- H(+) + (2S)-2-isopropyl-3-oxosuccinate(2-) <-> CO(2) + 4-methyl-2-oxopentanoate in the intracellular. R01652 (EC 1.1.1.85), encoded by APA01_17110.
- H(+) + NADH(2-) + NH4(+) + 3-methyl-2-oxobutanoate <-> L-valine zwitterion + H2O + NAD(+) in the intracellular. L-Valine:NAD+ oxidoreductase(deaminating) (EC 1.4.1.23, 1.4.1.9), encoded by APA01_19460 or APA01_21420.
- H2O + L-isoleucine zwitterion + NAD(+) <-> H(+) + NADH(2-) + NH4(+) + (S)-3-methyl-2-oxovalerate in the intracellular. L-Isoleucine:NAD+ oxidoreductase(deaminating) (EC 1.4.1.9), encoded by APA01_19460 or APA01_21420.
- NH4(+) + 2-oxobutanoate <-> L-threonine zwitterion in the intracellular. L-threonine ammonia-lyase (2-oxobutanoate-forming) (EC 4.3.1.19), encoded by APA01_09850 or MetaCyc_GI0T_987_MONOMER.
- H2O + citraconate(2-) <-> D-citramalate(2-) in the intracellular. (R)-2-Methylmalate hydro-lyase (EC 4.2.1.35), encoded by APA01_17120 or APA01_17130.

Genes: APA01_09850, MetaCyc_GI0T_987_MONOMER, APA01_19460, APA01_21420, MetaCyc_GI0T_2144_MONOMER, APA01_17120, APA01_17130, APA01_17110, APA01_19250, MetaCyc_GI0T_1714_MONOMER, MetaCyc_GI0T_1715_MONOMER, APA01_00770, MetaCyc_GI0T_77_MONOMER, APA01_13840, APA01_24800, MetaCyc_GI0T_1386_MONOMER, MetaCyc_GI0T_2486_MONOMER, APA01_03810, APA01_19260, APA01_19270, MetaCyc_GI0T_381_MONOMER, MetaCyc_GI0T_383_MONOMER, MetaCyc_GI0T_1928_MONOMER, MetaCyc_GI0T_1929_MONOMER